Pathway: Folate transport and metabolism - Arthrobacter sp. TES
KEGG pathway artt04981
Organism: Arthrobacter sp. TES (Prokaryotes > Bacteria > Actinomycetota > Arthrobacter)
Genes are placed on KEGG's reference pathway by orthology. The organism may not use every step.
Only part of this genome's gene assignments is listed here.
Class: Organismal Systems > Digestive system

[Genes]
- mmuM (IG195_12670): homocysteine S-methyltransferase [K00547; EC 2.1.1.10]
- metH (IG195_08630): 5-methyltetrahydrofolate--homocysteine methyltransferase [K00548; EC 2.1.1.13]
- IG195_08925: serine hydroxymethyltransferase [K00600; EC 2.1.2.1]
